filtered-Reactions.tbl (DriesClose/Validation-PaRMMoSaHN): ethanol degradation I
Organism: an organism or community that the file does not name
17 reactions and 4 genes.

reaction | equation | compartment | EC | gene rule | PMID
rxn00543_c0: Ethanol:NAD+ oxidoreductase | NAD + Ethanol <-> H+ + NADH + Acetaldehyde | cytosol | 1.1.1.1 | NOEMGP_11310 or NOEMGP_12045 | -
rxn00763_c0: Glycerol:NAD+ oxidoreductase | NAD + Glycerol <-> H+ + NADH + D-Glyceraldehyde | cytosol | 1.1.1.1 | NOEMGP_11310 or NOEMGP_12045 | -
rxn01530_c0: Retinol:NAD+ oxidoreductase | NAD + Retinol <-> H+ + NADH + Retinal | cytosol | 1.1.1.1 | NOEMGP_11310 or NOEMGP_12045 | -
rxn01710_c0: Propane-1,3-diol:NAD+ 1-oxidoreductase | H+ + NADH + Propanal <-> NAD + Optal | cytosol | 1.1.1.1 | NOEMGP_07960 or NOEMGP_11310 or NOEMGP_12045 or NOEMGP_14250 | -
rxn01902_c0: Phenylethylalcohol:NAD+ oxidoreductase | NAD + 2-phenylethanol <-> H+ + NADH + alpha-Tolualdehyde | cytosol | 1.1.1.1 | NOEMGP_11310 or NOEMGP_12045 | -
rxn02996_c0: 4-Hydroxyphenylethanol:NAD+ oxidoreductase | NAD + Tyrosol <-> H+ + NADH + 4-Hydroxyphenylacetaldehyde | cytosol | 1.1.1.1 | NOEMGP_11310 or NOEMGP_12045 | -
rxn03282_c0: rxn03282 | NAD + 5beta-Cholestane-3alpha,7alpha,26-triol <-> H+ + NADH + 3alpha,7alpha-Dihydroxy-5beta-cholestan-26-al | cytosol | 1.1.1.1 | NOEMGP_11310 or NOEMGP_12045 | -
rxn03333_c0: 3,4-Dihydroxyphenylethyleneglycol:NAD+ oxidoreductase | NAD + 3,4-Dihydroxyphenylethyleneglycol <-> H+ + NADH + 3,4-Dihydroxymandelaldehyde | cytosol | 1.1.1.1 | NOEMGP_11310 or NOEMGP_12045 | -
rxn03955_c0: 3-Methylbutanol:NAD(P) oxidoreductase | NAD + Isoamyl alcohol <-> H+ + NADH + 3-Methylbutanal | cytosol | 1.1.1.1 | NOEMGP_11310 or NOEMGP_12045 | -
rxn04726_c0: 1-hydroxymethylnaphthalene:NAD+ oxidoreductase | NAD + 1-Naphthalenemethanol <-> H+ + NADH + 1-Naphthaldehyde | cytosol | 1.1.1.1 | NOEMGP_11310 or NOEMGP_12045 | -
rxn04736_c0: (2-naphthyl)methanol:NAD+ oxidoreductase | NAD + (2-Naphthyl)methanol <-> H+ + NADH + 2-Naphthaldehyde | cytosol | 1.1.1.1 | NOEMGP_11310 or NOEMGP_12045 | -
rxn04908_c0: Trichloroethanol:NAD+ oxidoreductase | H+ + NADH + Chloral hydrate -> H2O + NAD + Trichloroethanol | cytosol | 1.1.1.1 | NOEMGP_11310 or NOEMGP_12045 | -
rxn11809_c0: alcophosphamide:NAD+ oxidoreductase | H+ + NADH + Aldophosphamide <-> NAD + Alcophosphamide | cytosol | 1.1.1.1 | NOEMGP_11310 or NOEMGP_12045 | -
rxn11834_c0: 2-phenyl-1,3-propanediol monocarbamate:NAD+ oxidoreductase | NAD + 2-Phenyl-1,3-propanediol monocarbamate <-> H+ + NADH + 3-Carbamoyl-2-phenylpropionaldehyde | cytosol | 1.1.1.1 | NOEMGP_11310 or NOEMGP_12045 | -
rxn11838_c0: 4-hydroxy-5-phenyltetrahydro-1,3-oxazin-2-one:NAD+ oxidoreductase | NAD + 4-Hydroxy-5-phenyltetrahydro-1,3-oxazin-2-one <-> H+ + NADH + 5-Phenyl-1,3-oxazinane-2,4-dione | cytosol | 1.1.1.1 | NOEMGP_11310 or NOEMGP_12045 | -
rxn14054_c0: trans-3-Chloro-2-propene-1-ol:NAD+ oxidoreductase | NAD + trans-3-Chloro-2-propene-1-ol <-> H+ + NADH + 3-Chloroallyl aldehyde | cytosol | 1.1.1.1 | NOEMGP_11310 or NOEMGP_12045 | -
rxn14089_c0: cis-3-Chloro-2-propene-1-ol:NAD+ oxidoreductase | NAD + cis-3-Chloro-2-propene-1-ol <-> H+ + NADH + cis-3-Chloroallyl aldehyde | cytosol | 1.1.1.1 | NOEMGP_11310 or NOEMGP_12045 | -

Genes: NOEMGP_11310, NOEMGP_12045, NOEMGP_07960, NOEMGP_14250